Cardiolipin Biosynthesis CL(8:0/15:0/a-17:0/21:0) (SMP0310965)

Organism: Mus musculus
Category: Metabolite Pathway / Metabolic

Summary:
Cardiolipin (CL) is an important component of the inner mitochondrial membrane where it constitutes about 20% of the total lipid composition. It is essential for the optimal function of numerous enzymes that are involved in mitochondrial energy metabolism (Wikipedia). Cardiolipin biosynthesis occurs mainly in the mitochondria, but there also exists an alternative synthesis route for CDP-diacylglycerol that takes place in the endoplasmic reticulum. This second route may supplement this pathway. All membrane-localized enzymes are coloured dark green in the image. First, dihydroxyacetone phosphate (or glycerone phosphate) from glycolysis is used by the cytosolic enzyme glycerol-3-phosphate dehydrogenase [NAD(+)] to synthesize sn-glycerol 3-phosphate. Second, the mitochondrial outer membrane enzyme glycerol-3-phosphate acyltransferase esterifies an acyl-group to the sn-1 position of sn-glycerol 3-phosphate to form 1-acyl-sn-glycerol 3-phosphate (lysophosphatidic acid or LPA). Third, the enzyme 1-acyl-sn-glycerol-3-phosphate acyltransferase converts LPA into phosphatidic acid (PA or 1,2-diacyl-sn-glycerol 3-phosphate) by esterifying an acyl-group to the sn-2 position of the glycerol backbone. PA is then transferred to the inner mitochondrial membrane to continue cardiolipin synthesis. Fourth, magnesium-dependent phosphatidate cytidylyltransferase catalyzes the conversion of PA into CDP-diacylglycerol. Fifth, CDP-diacylglycerol--glycerol-3-phosphate 3-phosphatidyltransferase synthesizes phosphatidylglycerophosphate (PGP). Sixth, phosphatidylglycerophosphatase and protein-tyrosine phosphatase dephosphorylates PGP to form phosphatidylglycerol (PG). Last, cardiolipin synthase catalyzes the synthesis of cardiolipin by transferring a phosphatidyl group from a second CDP-diacylglycerol to PG. It requires a divalent metal cation cofactor.

Reactions among these elements:
1. Dihydroxyacetone phosphate + NADH => Glycerol 3-phosphate + NAD; catalysed by Glycerol-3-phosphate dehydrogenase [NAD(+)], cytoplasmic (Gpd1)
2. Octanoyl-CoA + Glycerol 3-phosphate => Coenzyme A + LysoPA(8:0/0:0); catalysed by Glycerol-3-phosphate acyltransferase (Gpam)
3. LysoPA(8:0/0:0) + Pentadecanoyl-CoA => Coenzyme A + PA(8:0/15:0); catalysed by 1-Acyl-sn-glycerol-3-phosphate acyltransferase epsilon

Proteins:
Glycerol-3-phosphate dehydrogenase [NAD(+)], cytoplasmic (Gpd1, P13707); Glycerol-3-phosphate dehydrogenase [NAD(+)], cytoplasmic (Gpd1, Q5DTS5); 1-Acyl-sn-glycerol-3-phosphate acyltransferase epsilon (Agpat5, Q9D1E8); 1-acyl-sn-glycerol-3-phosphate acyltransferase epsilon (Agpat5, Q8CGN6); Phosphatidate cytidylyltransferase 2 (Cds2, Q99L43); Phosphatidate cytidylyltransferase 2 (Cds2, Q6NSU1); CDP-diacylglycerol--glycerol-3-phosphate 3-phosphatidyltransferase, mitochondrial (Pgs1, Q8BHF7); CDP-diacylglycerol--glycerol-3-phosphate 3-phosphatidyltransferase, mitochondrial (Pgs1, Q8R4R7); Phosphatidylglycerophosphatase and protein-tyrosine phosphatase 1 (Ptpmt1, Q66GT5); Phosphatidylglycerophosphatase and protein-tyrosine phosphatase 1 (Ptpmt1, Q9D622); Glycerol-3-phosphate acyltransferase; Cardiolipin synthase

Genes in the diagram:
Gpam, Crls1

Metabolites:
Coenzyme A; Cytidine monophosphate; Cytidine triphosphate; Dihydroxyacetone phosphate; Glycerol 3-phosphate; Hydrogen Ion; LysoPA(8:0/0:0); NAD; NADH; Octanoyl-CoA; PA(8:0/15:0); Pentadecanoyl-CoA; PG(16:0/16:0); Phosphate; Pyrophosphate; Water

References:
PMID 3027100, PMID 3755721, PMID 3015943, PMID 1721057, PMID 16682971, PMID 16141072